Cardiolipin Biosynthesis CL(18:4(6Z,9Z,12Z,15Z)/20:5(5Z,8Z,11Z,14Z,17Z)/18:1(9Z)/22:5(4Z,7Z,10Z,13Z,16Z)) (SMP0660884)

Organism: Rattus norvegicus
Category: Metabolite Pathway / Metabolic

Summary:
Cardiolipin (CL) is an important component of the inner mitochondrial membrane where it constitutes about 20% of the total lipid composition. It is essential for the optimal function of numerous enzymes that are involved in mitochondrial energy metabolism (Wikipedia). Cardiolipin biosynthesis occurs mainly in the mitochondria, but there also exists an alternative synthesis route for CDP-diacylglycerol that takes place in the endoplasmic reticulum. This second route may supplement this pathway. All membrane-localized enzymes are coloured dark green in the image. First, dihydroxyacetone phosphate (or glycerone phosphate) from glycolysis is used by the cytosolic enzyme glycerol-3-phosphate dehydrogenase [NAD(+)] to synthesize sn-glycerol 3-phosphate. Second, the mitochondrial outer membrane enzyme glycerol-3-phosphate acyltransferase esterifies an acyl-group to the sn-1 position of sn-glycerol 3-phosphate to form 1-acyl-sn-glycerol 3-phosphate (lysophosphatidic acid or LPA). Third, the enzyme 1-acyl-sn-glycerol-3-phosphate acyltransferase converts LPA into phosphatidic acid (PA or 1,2-diacyl-sn-glycerol 3-phosphate) by esterifying an acyl-group to the sn-2 position of the glycerol backbone. PA is then transferred to the inner mitochondrial membrane to continue cardiolipin synthesis. Fourth, magnesium-dependent phosphatidate cytidylyltransferase catalyzes the conversion of PA into CDP-diacylglycerol. Fifth, CDP-diacylglycerol--glycerol-3-phosphate 3-phosphatidyltransferase synthesizes phosphatidylglycerophosphate (PGP). Sixth, phosphatidylglycerophosphatase and protein-tyrosine phosphatase dephosphorylates PGP to form phosphatidylglycerol (PG). Last, cardiolipin synthase catalyzes the synthesis of cardiolipin by transferring a phosphatidyl group from a second CDP-diacylglycerol to PG. It requires a divalent metal cation cofactor.

References:
PMID 15057822, PMID 22673903, PMID 15489334, PMID 15632090